# Carbon fixation pathways in prokaryotes - Arsenophonus endosymbiont of Aleurodicus dispersus
KEGG pathway aen00720
Organism: Arsenophonus endosymbiont of Aleurodicus dispersus (Prokaryotes > Bacteria > Enterobacteria > Arsenophonus)
Projected from a reference pathway through KEGG orthologs, so not all of it need apply to this organism.
Only part of this genome's gene assignments is listed here.
Class: Metabolism > Energy metabolism

Phosphate acetyltransferase-acetate kinase pathway, acetyl-CoA => acetate (module M00579, complete in this genome):
1) Acetyl-CoA <=> Acetyl phosphate. Acetyl-CoA + Orthophosphate <=> CoA + Acetyl phosphate (R00230, EC 2.3.1.8). Catalysed by phosphate acetyltransferase: pta (ARADI_0543).
2) Acetyl phosphate <=> Acetate. ATP + Acetate <=> ADP + Acetyl phosphate (R00315, EC 2.7.2.1). Catalysed by acetate kinase: ackA (ARADI_0542).

Further reactions:
* Acetyl-CoA => Malonyl-CoA. ATP + Acetyl-CoA + HCO3- <=> ADP + Orthophosphate + Malonyl-CoA (R00742, EC 6.4.1.2). Catalysed by acetyl-CoA carboxylase, biotin carboxylase subunit: accC (ARADI_0696); acetyl-CoA carboxylase carboxyl transferase subunit alpha: accA (ARADI_0128); acetyl-CoA carboxylase carboxyl transferase subunit beta: accD (ARADI_0337); acetyl-CoA carboxylase biotin carboxyl carrier protein: accB (ARADI_0697).
* 10-Formyltetrahydrofolate => 5,10-Methenyltetrahydrofolate. 5,10-Methenyltetrahydrofolate + H2O <=> 10-Formyltetrahydrofolate + H+ (R01655, EC 3.5.4.9). Catalysed by methylenetetrahydrofolate dehydrogenase (NADP+) / methenyltetrahydrofolate cyclohydrolase: folD (ARADI_0304).
* 5,10-Methenyltetrahydrofolate => 5,10-Methylenetetrahydrofolate. 5,10-Methylenetetrahydrofolate + NADP+ <=> 5,10-Methenyltetrahydrofolate + NADPH (R01220, EC 1.5.1.5). Catalysed by methylenetetrahydrofolate dehydrogenase (NADP+) / methenyltetrahydrofolate cyclohydrolase: folD.

Modules complete in this genome:
* Phosphate acetyltransferase-acetate kinase pathway, acetyl-CoA => acetate (M00579)
